Reactions with no subsystem in an organism or community that the file does not name (part 4 of 13)
Subsystem of pairedModel_B2R09_Kbase.sbml_C1R06_Kbase (ashi198/FBA_analysis), a genome-scale metabolic model of an organism or community that the file does not name. It holds 2021 reactions.

458. Tetrahydrofolate L glutamate gamma ligase ADP forming
   ATP + L Glutamate + Tetrahydrofolate → H plus + ADP + Phosphate + THF L glutamate  (cytosol_0)
   Note: PROTEIN_ASSOCIATION:B2R09.fsa_assembly.RAST.CDS.2003

459. 3 Ureidoisobutyrate amidohydrolase
   2 H plus + H2O + 3 Ureidoisobutyrate → CO2 + NH3 + 3 Aminoisobutanoate  (cytosol_0)
   Note: PROTEIN_ASSOCIATION:B2R09.fsa_assembly.RAST.CDS.2454

460. D Glycerate NAD plus 2 oxidoreductase
   NAD + Glycerate ⇌ H plus + NADH + Hydroxypyruvate  (cytosol_0)
   Note: PROTEIN_ASSOCIATION:B2R09.fsa_assembly.RAST.CDS.2621

461. precorrin 6Y NADP plus oxidoreductase
   NADP + Precorrin 6B ⇌ H plus + NADPH + Precorrin 6A  (cytosol_0)
   Note: PROTEIN_ASSOCIATION:B2R09.fsa_assembly.RAST.CDS.2260

462. dihydrofolate NADP plus oxidoreductase
   NADP + Dihydrofolate ⇌ H plus + NADPH + Folate  (cytosol_0)
   Note: PROTEIN_ASSOCIATION:B2R09.fsa_assembly.RAST.CDS.297

463. 2 3 Dihydroxy 3 methylbutanoate NADP plus oxidoreductase isomerizing
   NADP + 2 3 Dihydroxy isovalerate ⇌ H plus + NADPH + 2 Oxo 3 hydroxyisovalerate  (cytosol_0)
   Note: PROTEIN_ASSOCIATION:B2R09.fsa_assembly.RAST.CDS.263

464. 4 methyl trans hex 2 enoyl ACP NAD plus oxidoreductase A specific
   H plus + NADH + 4 methyl trans hex 2 enoyl ACP → NAD + 4 methyl hexanoyl ACP  (cytosol_0)
   Note: PROTEIN_ASSOCIATION:(B2R09.fsa_assembly.RAST.CDS.3514 or B2R09.fsa_assembly.RAST.CDS.2858)

465. methionyl aminopeptidase
   H plus + H2O + met L ala L ⇌ L Methionine + L Alanine  (cytosol_0)
   Note: PROTEIN_ASSOCIATION:(B2R09.fsa_assembly.RAST.CDS.2882 or B2R09.fsa_assembly.RAST.CDS.3040 or B2R09.fsa_assembly.RAST.CDS.2953 or B2R09.fsa_assembly.RAST.CDS.1359)

466. methionyl aminopeptidase
   H2O + ala L Thr L ⇌ L Alanine + L Threonine  (cytosol_0)
   Note: PROTEIN_ASSOCIATION:(B2R09.fsa_assembly.RAST.CDS.2882 or B2R09.fsa_assembly.RAST.CDS.3040 or B2R09.fsa_assembly.RAST.CDS.2953 or B2R09.fsa_assembly.RAST.CDS.1359)

467. RXN0 6976c
   H2O + Ala Gln ⇌ L Alanine + L Glutamine  (cytosol_0)
   Note: PROTEIN_ASSOCIATION:(B2R09.fsa_assembly.RAST.CDS.2882 or B2R09.fsa_assembly.RAST.CDS.3040 or B2R09.fsa_assembly.RAST.CDS.2953 or B2R09.fsa_assembly.RAST.CDS.1359)

468. UDP N acetylmuramate L alanine ligase ADP forming
   ATP + L Alanine + UDP MurNAc → H plus + ADP + Phosphate + UDP N acetylmuramoyl L alanine  (cytosol_0)
   Note: PROTEIN_ASSOCIATION:B2R09.fsa_assembly.RAST.CDS.2890

469. glycerol 3 phosphate acyltransferase C16 0
   2 H plus + Glycerol 3 phosphate + Palmitoyl ACP → ACP + 1 hexadecanoyl sn glycerol 3 phosphate  (cytosol_0)
   Note: PROTEIN_ASSOCIATION:(B2R09.fsa_assembly.RAST.CDS.3231 or B2R09.fsa_assembly.RAST.CDS.142)

470. 8 methyl trans non 2 enoyl ACP NAD plus oxidoreductase A specific
   H plus + NADH + 8 methyl trans non 2 enoyl ACP → NAD + 8 methyl nonanoyl ACP  (cytosol_0)
   Note: PROTEIN_ASSOCIATION:(B2R09.fsa_assembly.RAST.CDS.2858 or B2R09.fsa_assembly.RAST.CDS.3514)

471. Uroporphyrinogen III carboxy lyase
   4 H plus + UroporphyrinogenIII → 4 CO2 + CoproporphyrinogenIII  (cytosol_0)
   Note: PROTEIN_ASSOCIATION:B2R09.fsa_assembly.RAST.CDS.650

472. Lysophospholipase L2 2 acylglycerophosphoethanolamine n C16 1
   H2O + 2 Acyl sn glycero 3 phosphoethanolamine hexadec 9 enoyl ⇌ H plus + Glycerophosphoethanolamine + hexadecenoate  (cytosol_0)
   Note: PROTEIN_ASSOCIATION:B2R09.fsa_assembly.RAST.CDS.3007

473. Hexanoyl acyl carrier protein malonyl CoA C acyltransferasedecarboxylating oxoacyl and enoyl reducing
   H plus + NADH + 2E Hexenoyl acp → NAD + Hexanoyl ACP  (cytosol_0)
   Note: PROTEIN_ASSOCIATION:(B2R09.fsa_assembly.RAST.CDS.2858 or B2R09.fsa_assembly.RAST.CDS.3514)

474. 3 aminopropanal NAD plus oxidoreductase
   2 H plus + NADH + beta Alanine ⇌ NAD + H2O + 3 Aminopropanal  (cytosol_0)
   Note: PROTEIN_ASSOCIATION:(B2R09.fsa_assembly.RAST.CDS.2734 or B2R09.fsa_assembly.RAST.CDS.3051 or B2R09.fsa_assembly.RAST.CDS.2250 or B2R09.fsa_assembly.RAST.CDS.1737 or B2R09.fsa_assembly.RAST.CDS.2121 or B2R09.fsa_assembly.RAST.CDS.574 or B2R09.fsa_assembly.RAST.CDS.1657 or B2R09.fsa_assembly.RAST.CDS.697 or B2R09.fsa_assembly.RAST.CDS.1589 or B2R09.fsa_assembly.RAST.CDS.2884)

475. Hexanoyl CoA acceptor 2 3 oxidoreductase
   H plus + FAD + Hexanoyl CoA ⇌ FADH2 + 2E Hexenoyl CoA  (cytosol_0)
   Note: PROTEIN_ASSOCIATION:(B2R09.fsa_assembly.RAST.CDS.1820 or B2R09.fsa_assembly.RAST.CDS.2700 or B2R09.fsa_assembly.RAST.CDS.1593 or B2R09.fsa_assembly.RAST.CDS.1702)

476. S Hydroxyhexanoyl CoA hydro lyase
   S Hydroxyhexanoyl CoA ⇌ H2O + 2E Hexenoyl CoA  (cytosol_0)
   Note: PROTEIN_ASSOCIATION:(B2R09.fsa_assembly.RAST.CDS.949 or (B2R09.fsa_assembly.RAST.CDS.1707 or B2R09.fsa_assembly.RAST.CDS.3206 or B2R09.fsa_assembly.RAST.CDS.131 or B2R09.fsa_assembly.RAST.CDS.3531 or B2R09.fsa_assembly.RAST.CDS.1828 or B2R09.fsa_assembly.RAST.CDS.1587 or B2R09.fsa_assembly.RAST.CDS.1703))

477. L Proline NAD plus 5 oxidoreductase
   NAD + L Proline ⇌ 2 H plus + NADH + 1 Pyrroline 5 carboxylate  (cytosol_0)
   Note: PROTEIN_ASSOCIATION:(B2R09.fsa_assembly.RAST.CDS.2781 or B2R09.fsa_assembly.RAST.CDS.514 or B2R09.fsa_assembly.RAST.CDS.3423)

478. Lysophospholipase L1 2 acylglycerophosphotidate n C16 1 periplasm
   H2O + 1 hexadec 9 enoyl sn glycerol 3 phosphate ⇌ 2 H plus + hexadecenoate + Glycerol 3 phosphate  (cytosol_0)
   Note: PROTEIN_ASSOCIATION:B2R09.fsa_assembly.RAST.CDS.3007

479. 10 Formyltetrahydrofolate 5 phosphoribosylglycinamide formyltransferase
   10 Formyltetrahydrofolate + GAR ⇌ H plus + Tetrahydrofolate + N Formyl GAR  (cytosol_0)
   Note: PROTEIN_ASSOCIATION:B2R09.fsa_assembly.RAST.CDS.2408

480. 3 Hydroxytetradecanoly acyl carrier protein UDP N acetyl glucosamine 3 O 3 hydroxytetradecanoyltransferase
   H plus + UDP N acetylglucosamine + HMA → ACP + UDP 3 O beta hydroxymyristoyl N acetylglucosamine  (cytosol_0)
   Note: PROTEIN_ASSOCIATION:(B2R09.fsa_assembly.RAST.CDS.3469 or (B2R09.fsa_assembly.RAST.CDS.3231 or B2R09.fsa_assembly.RAST.CDS.142))

481. R08557
   NAD + Choline ⇌ H plus + NADH + Betaine aldehyde  (cytosol_0)
   Note: PROTEIN_ASSOCIATION:(B2R09.fsa_assembly.RAST.CDS.3091 or (B2R09.fsa_assembly.RAST.CDS.2176 or B2R09.fsa_assembly.RAST.CDS.573 or B2R09.fsa_assembly.RAST.CDS.2848 or B2R09.fsa_assembly.RAST.CDS.771 or B2R09.fsa_assembly.RAST.CDS.2548))

482. enoyl acyl carrier protein reductase NADH n C18 0
   H plus + NADH + trans octadec 2 enoyl acyl carrier protein ⇌ NAD + Octadecanoyl ACP  (cytosol_0)
   Note: PROTEIN_ASSOCIATION:(B2R09.fsa_assembly.RAST.CDS.3514 or B2R09.fsa_assembly.RAST.CDS.2858)

483. ATP GMP phosphotransferase
   H plus + ATP + GMP ⇌ ADP + GDP  (cytosol_0)
   Note: PROTEIN_ASSOCIATION:B2R09.fsa_assembly.RAST.CDS.3355

484. N acetyl L glutamate 5 semialdehyde NADP plus 5 oxidoreductase phosphrylating
   H plus + NADPH + n acetylglutamyl phosphate → Phosphate + NADP + 2 Acetamido 5 oxopentanoate  (cytosol_0)
   Note: PROTEIN_ASSOCIATION:B2R09.fsa_assembly.RAST.CDS.3537

485. Propane 1 3 diol NAD plus 1 oxidoreductase
   H plus + NADH + Propanal ⇌ NAD + Optal  (cytosol_0)
   Note: PROTEIN_ASSOCIATION:(B2R09.fsa_assembly.RAST.CDS.573 or B2R09.fsa_assembly.RAST.CDS.2176 or B2R09.fsa_assembly.RAST.CDS.2848 or B2R09.fsa_assembly.RAST.CDS.2548 or B2R09.fsa_assembly.RAST.CDS.771)

486. urea 1 carboxylate amidohydrolase
   3 H plus + H2O + Allophanate → 2 CO2 + 2 NH3  (cytosol_0)
   Note: PROTEIN_ASSOCIATION:(B2R09.fsa_assembly.RAST.CDS.1549 and B2R09.fsa_assembly.RAST.CDS.1550)

487. 1 2 Carboxyphenylamino 1 deoxy D ribulose 5 phosphate carboxy lyasecyclizing
   H plus + 1 2 carboxyphenylamino 1 deoxyribulose 5 phosphate → CO2 + H2O + Indoleglycerol phosphate  (cytosol_0)
   Note: PROTEIN_ASSOCIATION:B2R09.fsa_assembly.RAST.CDS.3524

488. 1S 2R 1 C indol 3 ylglycerol 3 phosphate D glyceraldehyde 3 phosphate lyase
   Indoleglycerol phosphate ⇌ Glyceraldehyde3 phosphate + indol  (cytosol_0)
   Note: PROTEIN_ASSOCIATION:(B2R09.fsa_assembly.RAST.CDS.2511 and B2R09.fsa_assembly.RAST.CDS.1584)

489. L serine hydro lyase adding indole L tryptophan forming
   L Serine + indol → H2O + L Tryptophan  (cytosol_0)
   Note: PROTEIN_ASSOCIATION:(B2R09.fsa_assembly.RAST.CDS.1584 and B2R09.fsa_assembly.RAST.CDS.2511)

490. L serine hydro lyase adding 1 C indol 3 ylglycerol 3 phosphate L tryptophan and glyceraldehyde 3 phosphate forming
   L Serine + Indoleglycerol phosphate → H2O + Glyceraldehyde3 phosphate + L Tryptophan  (cytosol_0)
   Note: PROTEIN_ASSOCIATION:(B2R09.fsa_assembly.RAST.CDS.1584 and B2R09.fsa_assembly.RAST.CDS.2511)

491. pyruvate 2 oxobutanoate acetaldehydetransferase decarboxylating
   H plus + Pyruvate + 2 Oxobutyrate → CO2 + 2 Aceto 2 hydroxybutanoate  (cytosol_0)
   Note: PROTEIN_ASSOCIATION:(B2R09.fsa_assembly.RAST.CDS.3416 or B2R09.fsa_assembly.RAST.CDS.3415)

492. Lysophospholipase L1 2 acylglycerophosphoglycerol n C18 1 periplasm
   H2O + 1 Acyl sn glycero 3 phosphoglycerol octadec 11 enoyl ⇌ H plus + octadecenoate + Glycerophosphoglycerol  (cytosol_0)
   Note: PROTEIN_ASSOCIATION:B2R09.fsa_assembly.RAST.CDS.3007

493. N R 4 Phosphopantothenoyl L cysteine carboxy lyase
   H plus + R 4 Phosphopantothenoyl L cysteine → CO2 + Phosphopantetheine  (cytosol_0)
   Note: PROTEIN_ASSOCIATION:B2R09.fsa_assembly.RAST.CDS.1465

494. ATP pantetheine 4 phosphate adenylyltransferase
   ATP + Phosphopantetheine → PPi + Dephospho CoA  (cytosol_0)
   Note: PROTEIN_ASSOCIATION:B2R09.fsa_assembly.RAST.CDS.467

495. ATP dephospho CoA 3 phosphotransferase
   ATP + Dephospho CoA → H plus + ADP + CoA  (cytosol_0)
   Note: PROTEIN_ASSOCIATION:B2R09.fsa_assembly.RAST.CDS.1130

496. CMP 3 deoxy D manno oct 2 ulosonate lipid IVA 3 deoxy D manno oct 2 ulosonate transferase
   Lipid IVA + CMP KDO ⇌ H plus + CMP + KDO lipid IVA  (cytosol_0)
   Note: PROTEIN_ASSOCIATION:(B2R09.fsa_assembly.RAST.CDS.1227 or B2R09.fsa_assembly.RAST.CDS.2434)

497. Lysophospholipase L1 2 acylglycerophosphotidate n C14 0 periplasm
   H2O + 1 tetradecanoyl sn glycerol 3 phosphate ⇌ H plus + Glycerol 3 phosphate + Myristic acid  (cytosol_0)
   Note: PROTEIN_ASSOCIATION:B2R09.fsa_assembly.RAST.CDS.3007

498. ATP dTMP phosphotransferase
   H plus + ATP + dTMP ⇌ ADP + dTDP  (cytosol_0)
   Note: PROTEIN_ASSOCIATION:B2R09.fsa_assembly.RAST.CDS.2842

499. ATP dTDP phosphotransferase
   ATP + dTDP ⇌ ADP + TTP  (cytosol_0)
   Note: PROTEIN_ASSOCIATION:B2R09.fsa_assembly.RAST.CDS.3055

500. NAD kinase dTTP
   NAD + TTP → H plus + NADP + dTDP  (cytosol_0)
   Note: PROTEIN_ASSOCIATION:B2R09.fsa_assembly.RAST.CDS.194

501. 3R 3 Hydroxybutanoyl acyl carrier protein hydro lyase
   R 3 Hydroxydecanoyl acyl carrier protein ⇌ H plus + H2O + 2E Decenoyl acp  (cytosol_0)
   Note: PROTEIN_ASSOCIATION:B2R09.fsa_assembly.RAST.CDS.2856

502. 2 3 Dihydroxy 3 methylbutanoate NADP plus oxidoreductase isomerizing
   H plus + NADPH + ALCTT ⇌ NADP + 2 3 Dihydroxy isovalerate  (cytosol_0)
   Note: PROTEIN_ASSOCIATION:B2R09.fsa_assembly.RAST.CDS.263

503. 2 3 Dihydroxy 3 methylbutanoate hydro lyase
   2 3 Dihydroxy isovalerate → H2O + 3 Methyl 2 oxobutanoate  (cytosol_0)
   Note: PROTEIN_ASSOCIATION:B2R09.fsa_assembly.RAST.CDS.2076

504. 5 10 Methylenetetrahydrofolate 3 methyl 2 oxobutanoate hydroxymethyltransferase
   H2O + 3 Methyl 2 oxobutanoate + 5 10 Methylenetetrahydrofolate ⇌ Tetrahydrofolate + 2 Dehydropantoate  (cytosol_0)
   Note: PROTEIN_ASSOCIATION:B2R09.fsa_assembly.RAST.CDS.391

505. 10 Formyltetrahydrofolate 5 phosphoribosyl 5 amino 4 imidazolecarboxamide formyltransferase
   10 Formyltetrahydrofolate + AICAR ⇌ Tetrahydrofolate + FAICAR  (cytosol_0)
   Note: PROTEIN_ASSOCIATION:B2R09.fsa_assembly.RAST.CDS.1067

506. 5 6 7 8 tetrahydrofolate NADP plus oxidoreductase
   NADP + Tetrahydrofolate ⇌ H plus + NADPH + Dihydrofolate  (cytosol_0)
   Note: PROTEIN_ASSOCIATION:B2R09.fsa_assembly.RAST.CDS.297

507. 2 3 4 5 Tetrahydrodipicolinate NADP plus oxidoreductase
   NADP + tetrahydrodipicolinate ⇌ H plus + NADPH + Dihydrodipicolinate  (cytosol_0)
   Note: PROTEIN_ASSOCIATION:B2R09.fsa_assembly.RAST.CDS.1062

508. Lysophospholipase L2 2 acylglycerophosphoglycerol n C16 1
   H2O + 2 Acyl sn glycero 3 phosphoglycerol hexadec 9 enoyl ⇌ H plus + hexadecenoate + Glycerophosphoglycerol  (cytosol_0)
   Note: PROTEIN_ASSOCIATION:B2R09.fsa_assembly.RAST.CDS.3007

509. 5 methyl trans hex 2 enoyl ACP NAD plus oxidoreductase A specific
   H plus + NADH + 5 methyl trans hex 2 enoyl ACP → NAD + 5 methyl hexanoyl ACP  (cytosol_0)
   Note: PROTEIN_ASSOCIATION:(B2R09.fsa_assembly.RAST.CDS.3514 or B2R09.fsa_assembly.RAST.CDS.2858)

510. NADPH oxidized thioredoxin oxidoreductase
   H plus + NADPH + trdox ⇌ NADP + trdrd  (cytosol_0)
   Note: PROTEIN_ASSOCIATION:B2R09.fsa_assembly.RAST.CDS.502

511. AMP sulfite thioredoxin disulfide oxidoreductaseadenosine 5 phosphosulfate forming
   trdrd + APS → H plus + AMP + Sulfite + trdox  (cytosol_0)
   Note: PROTEIN_ASSOCIATION:B2R09.fsa_assembly.RAST.CDS.3324

512. 3 oxo glutaryl acp methyl ester reductase
   H plus + NADPH + 3 Ketoglutaryl ACP methyl ester ⇌ NADP + 3 Hydroxyglutaryl ACP methyl ester  (cytosol_0)
   Note: PROTEIN_ASSOCIATION:B2R09.fsa_assembly.RAST.CDS.141

513. RXN 11477c
   3 Hydroxyglutaryl ACP methyl ester → H2O + Enoylglutaryl ACP methyl esters  (cytosol_0)
   Note: PROTEIN_ASSOCIATION:B2R09.fsa_assembly.RAST.CDS.3470

514. RXN 11478c
   H plus + NADPH + Enoylglutaryl ACP methyl esters ⇌ NADP + Glutaryl ACP methyl esters  (cytosol_0)
   Note: PROTEIN_ASSOCIATION:(B2R09.fsa_assembly.RAST.CDS.2858 or B2R09.fsa_assembly.RAST.CDS.3514)

515. RXN 11479c
   Malonyl acyl carrierprotein + Glutaryl ACP methyl esters → CO2 + ACP + 3 Ketopimeloyl ACP methyl esters  (cytosol_0)
   Note: PROTEIN_ASSOCIATION:B2R09.fsa_assembly.RAST.CDS.2857

516. 3 oxo pimeloyl acp methyl ester reductase
   H plus + NADPH + 3 Ketopimeloyl ACP methyl esters ⇌ NADP + 3 hydroxypimeloyl ACP methyl esters  (cytosol_0)
   Note: PROTEIN_ASSOCIATION:B2R09.fsa_assembly.RAST.CDS.141

517. RXN 11481c
   3 hydroxypimeloyl ACP methyl esters → H2O + Enoylpimeloyl ACP methyl esters  (cytosol_0)
   Note: PROTEIN_ASSOCIATION:B2R09.fsa_assembly.RAST.CDS.3470

518. RXN 11482c
   H plus + NADPH + Enoylpimeloyl ACP methyl esters ⇌ NADP + Pimelyl acyl carrier protein methyl ester  (cytosol_0)
   Note: PROTEIN_ASSOCIATION:(B2R09.fsa_assembly.RAST.CDS.3514 or B2R09.fsa_assembly.RAST.CDS.2858)

519. trimethylamine corrinoid protein Co methyltransferase
   H plus + CH33N + MttC Proteins ⇌ CH32NH + Methylated MttC Proteins  (cytosol_0)
   Note: PROTEIN_ASSOCIATION:(B2R09.fsa_assembly.RAST.CDS.689 or B2R09.fsa_assembly.RAST.CDS.1435 or B2R09.fsa_assembly.RAST.CDS.2405 or B2R09.fsa_assembly.RAST.CDS.3221 or B2R09.fsa_assembly.RAST.CDS.1431 or B2R09.fsa_assembly.RAST.CDS.343 or B2R09.fsa_assembly.RAST.CDS.1814 or B2R09.fsa_assembly.RAST.CDS.1611)

520. rxn41896
   H2O + Precursor Z + 2 Thiocarboxylated MPT synthases ⇌ 4 H plus + Molybdopterin + 2 Thi S  (cytosol_0)
   Note: PROTEIN_ASSOCIATION:B2R09.fsa_assembly.RAST.CDS.301

521. rxn45425
   S Adenosyl L methionine + GTP + Donor H2 ⇌ H plus + L Methionine + 5 Deoxyadenosine + Acceptor + 8S 3 8 cyclo 7 8 dihydroguanosine 5 triphosphate  (cytosol_0)
   Note: PROTEIN_ASSOCIATION:B2R09.fsa_assembly.RAST.CDS.2435

522. L aspartate 4 semialdehyde hydro lyase adding pyruvate and cyclizing 2S 4S 4 hydroxy 2 3 4 5 tetrahydrodipicolinate forming
   Pyruvate + L Aspartate4 semialdehyde ⇌ H plus + H2O + 2S 4S 4 Hydroxy 2 3 4 5 tetrahydrodipicolinate  (cytosol_0)
   Note: PROTEIN_ASSOCIATION:(B2R09.fsa_assembly.RAST.CDS.354 or B2R09.fsa_assembly.RAST.CDS.1348 or B2R09.fsa_assembly.RAST.CDS.3052)

523. rxn41287
   O2 + FMNH2 ⇌ H plus + D Erythrose4 phosphate + Dimethylbenzimidazole + dialurate  (cytosol_0)
   Note: PROTEIN_ASSOCIATION:(B2R09.fsa_assembly.RAST.CDS.2057 or B2R09.fsa_assembly.RAST.CDS.2057)

524. 2 3 4 5 tetrahydrodipicolinate NADP plus 4 oxidoreductase
   H2O + NADP + tetrahydrodipicolinate ⇌ H plus + NADPH + 2S 4S 4 Hydroxy 2 3 4 5 tetrahydrodipicolinate  (cytosol_0)
   Note: PROTEIN_ASSOCIATION:B2R09.fsa_assembly.RAST.CDS.1062

525. adenylyl molybdopterin molybdate molybdate transferase AMP forming
   H plus + Molybdate + Adenylated molybdopterin → AMP + H2O + Molybdoenzyme molybdenum cofactor  (cytosol_0)
   Note: PROTEIN_ASSOCIATION:(B2R09.fsa_assembly.RAST.CDS.2368 or B2R09.fsa_assembly.RAST.CDS.3526)

526. molybdenum cofactor cytidylyltransferase
   CTP + Molybdoenzyme molybdenum cofactor ⇌ PPi + Mast cell degranulating peptide  (cytosol_0)
   Note: PROTEIN_ASSOCIATION:B2R09.fsa_assembly.RAST.CDS.3567

527. MobA
   GTP + Molybdoenzyme molybdenum cofactor ⇌ PPi + MGD  (cytosol_0)
   Note: PROTEIN_ASSOCIATION:B2R09.fsa_assembly.RAST.CDS.2370

528. rxn41683
   H plus + Molybdopterin + Molybdoenzyme molybdenum cofactor ⇌ H2O + bismolybdenum cofactor  (cytosol_0)
   Note: PROTEIN_ASSOCIATION:B2R09.fsa_assembly.RAST.CDS.2370

529. rxn44539
   2 GTP + bismolybdenum cofactor ⇌ 2 PPi + MoDtpp mGDP2  (cytosol_0)
   Note: PROTEIN_ASSOCIATION:B2R09.fsa_assembly.RAST.CDS.2370

530. thiazole synthase
   H plus + 2 H2O + 2 2R 5Z 2 Carboxy 4 methylthiazol 52H ylideneethyl phosphate + Thi S → 1 deoxy D xylulose5 phosphate + Iminoglycine + Thiocarboxyadenylated ThiS Proteins  (cytosol_0)
   Note: PROTEIN_ASSOCIATION:B2R09.fsa_assembly.RAST.CDS.417

531. 2 5 diamino 6 ribitylamino 43H pyrimidinone 5 phosphate deaminase
   H plus + H2O + 2 5 diamino 6 ribitylamino 43H pyrimidinone 5 phosphate → NH3 + 5 Amino 6 5 phosphoribitylaminouracil  (cytosol_0)
   Note: PROTEIN_ASSOCIATION:B2R09.fsa_assembly.RAST.CDS.2334

532. 2 3 4 5 tetrahydrodipicolinate NAD plus 4 oxidoreductase
   NAD + H2O + tetrahydrodipicolinate ⇌ H plus + NADH + 2S 4S 4 Hydroxy 2 3 4 5 tetrahydrodipicolinate  (cytosol_0)
   Note: PROTEIN_ASSOCIATION:B2R09.fsa_assembly.RAST.CDS.1062

533. 7 aminomethyl 7 carbaguanine NADP plus oxidoreductase
   2 NADP + Base Q ⇌ 3 H plus + 2 NADPH + 7 Cyano 7 deazaguanine  (cytosol_0)
   Note: PROTEIN_ASSOCIATION:B2R09.fsa_assembly.RAST.CDS.2414

534. O Succinyl L homoserine succinate lyase adding cysteine
   L Cysteine + O Succinyl L homoserine ⇌ H plus + Succinate + L Cystathionine  (cytosol_0)
   Note: PROTEIN_ASSOCIATION:(B2R09.fsa_assembly.RAST.CDS.425 or (B2R09.fsa_assembly.RAST.CDS.2611 or B2R09.fsa_assembly.RAST.CDS.2205))

535. fumarate reductase
   Fumarate + 2 Demethylmenaquinol 8 ⇌ Succinate + 2 Demethylmenaquinone 8  (cytosol_0)
   Note: PROTEIN_ASSOCIATION:(B2R09.fsa_assembly.RAST.CDS.777 and (B2R09.fsa_assembly.RAST.CDS.2198 or B2R09.fsa_assembly.RAST.CDS.778))

536. succinyl CoA acetoacetate CoA transferase
   Succinyl CoA + Acetoacetate ⇌ Acetoacetyl CoA + Succinate  (cytosol_0)
   Note: PROTEIN_ASSOCIATION:(B2R09.fsa_assembly.RAST.CDS.1516 or B2R09.fsa_assembly.RAST.CDS.1515)

537. N Succinyl LL 2 6 diaminoheptanedioate amidohydrolase
   H2O + N Succinyl L 2 6 diaminopimelate ⇌ Succinate + LL 2 6 Diaminopimelate  (cytosol_0)
   Note: PROTEIN_ASSOCIATION:B2R09.fsa_assembly.RAST.CDS.1320

538. LL 2 6 Diaminoheptanedioate 2 epimerase
   LL 2 6 Diaminopimelate ⇌ meso 2 6 Diaminopimelate  (cytosol_0)
   Note: PROTEIN_ASSOCIATION:B2R09.fsa_assembly.RAST.CDS.1426

539. UDP N acetylmuramoyl L alanyl D glutamate L meso 2 6 diaminoheptanedioate gamma ligase ADP forming
   ATP + meso 2 6 Diaminopimelate + UDP N acetylmuramoyl L alanyl D glutamate → H plus + ADP + Phosphate + UDP N acetylmuramoyl L alanyl D gamma glutamyl meso 2 6 diaminopimelate  (cytosol_0)
   Note: PROTEIN_ASSOCIATION:B2R09.fsa_assembly.RAST.CDS.2988

540. rxn43581
   H2O + 1 Hydroxy 2 methyl 2 butenyl 4 diphosphate + Oxidized flavodoxins ⇌ 2 H plus + 2 C methyl D erythritol2 4 cyclodiphosphate + Reduced flavodoxins  (cytosol_0)
   Note: PROTEIN_ASSOCIATION:B2R09.fsa_assembly.RAST.CDS.3433

541. enterochelin synthase
   3 2 3 Dihydroxybenzoyladenylate + 3 L Seryladenylate ⇌ 9 H plus + 6 AMP + Enterobactin  (cytosol_0)
   Note: PROTEIN_ASSOCIATION:B2R09.fsa_assembly.RAST.CDS.3125

542. menaquinone biosynthesis protein related
   H plus + 2 Oxoglutarate + Isochorismate → CO2 + Pyruvate + SHCHC  (cytosol_0)
   Note: PROTEIN_ASSOCIATION:Unknown

543. 2 Aminoethylphosphonate pyruvate aminotransferase
   Pyruvate + Ciliatine ⇌ L Alanine + Phosphonoacetaldehyde  (cytosol_0)
   Note: PROTEIN_ASSOCIATION:B2R09.fsa_assembly.RAST.CDS.48

544. RXN0 6975c
   H2O + ala L asp L ⇌ L Aspartate + L Alanine  (cytosol_0)
   Note: PROTEIN_ASSOCIATION:(B2R09.fsa_assembly.RAST.CDS.2882 or B2R09.fsa_assembly.RAST.CDS.3040 or B2R09.fsa_assembly.RAST.CDS.2953 or B2R09.fsa_assembly.RAST.CDS.1359)

545. alanine racemase
   L Alanine ⇌ D Alanine  (cytosol_0)
   Note: PROTEIN_ASSOCIATION:(B2R09.fsa_assembly.RAST.CDS.3311 or B2R09.fsa_assembly.RAST.CDS.74)

546. murein D D carboxypeptidase murein5p4p periplasm
   H2O + two linked disacharide pentapeptide and tetrapeptide murein units uncrosslinked middle of chain ⇌ two linked disacharide tetrapeptide murein units uncrosslinked middle of chain + D Alanine  (cytosol_0)
   Note: PROTEIN_ASSOCIATION:(B2R09.fsa_assembly.RAST.CDS.917 or B2R09.fsa_assembly.RAST.CDS.2841 or B2R09.fsa_assembly.RAST.CDS.180)

547. D alanine D alanine ligase ADP forming
   ATP + 2 D Alanine → H plus + ADP + Phosphate + Ala  (cytosol_0)
   Note: PROTEIN_ASSOCIATION:B2R09.fsa_assembly.RAST.CDS.2894

548. rhamnosyltransferase I LPS core biosynthesis
   4 H plus + dTDP rhamnose + kdo phospho heptosyl phospho heptosyl heptosyl kdo2 lipidA → dTDP + inner core oligosaccharide lipid A  (cytosol_0)
   Note: PROTEIN_ASSOCIATION:Unknown

549. 2 Octaprenyl 3 methyl 6 methoxy 1 4 benzoquinone NADPH2 oxygen oxidoreductase
   H plus + NADPH + O2 + 2 Octaprenyl 3 methyl 6 methoxy 1 4 benzoquinone → H2O + NADP + 2 Octaprenyl 3 methyl 5 hydroxy 6 methoxy 1 4 benzoquinone  (cytosol_0)
   Note: PROTEIN_ASSOCIATION:Unknown

550. 3 octaprenyl 4 hydroxybenzoate carboxy lyase
   H plus + 3 Octaprenyl 4 hydroxybenzoate → CO2 + 2 Octaprenylphenol  (cytosol_0)
   Note: PROTEIN_ASSOCIATION:Unknown

551. 2 octaprenylphenol hydroxylase
   O2 + 2 2 Octaprenylphenol → 2 2 Octaprenyl 6 hydroxyphenol  (cytosol_0)
   Note: PROTEIN_ASSOCIATION:Unknown

552. 2C methyl D erythritol 2 4 cyclodiphosphate dehydratase
   H plus + NADH + 2 C methyl D erythritol2 4 cyclodiphosphate → NAD + H2O + 1 Hydroxy 2 methyl 2 butenyl 4 diphosphate  (cytosol_0)
   Note: PROTEIN_ASSOCIATION:Unknown

553. Phosphatidylserine decarboxylase n C18 0
   2 H plus + phosphatidylserine dioctadecanoyl → CO2 + phosphatidylethanolamine dioctadecanoyl  (cytosol_0)
   Note: PROTEIN_ASSOCIATION:Unknown

554. UDP N acetylmuramoyl L alanyl D glutamyl L lysine alanyl D alanine
   ATP + Ala + UDP N acetylmuramoyl L alanyl gamma D glutamyl L lysine → H plus + ADP + Phosphate + UDPMurAcoyl L Ala D gamma Glu L Lys D Ala D Ala  (cytosol_0)
   Note: PROTEIN_ASSOCIATION:B2R09.fsa_assembly.RAST.CDS.2989

555. UDP N acetylmuramoyl L alanyl D glutamyl meso 2 6 diaminoheptanedioate D alanyl D alanine ligaseADP forming
   ATP + UDP N acetylmuramoyl L alanyl D gamma glutamyl meso 2 6 diaminopimelate + Ala → H plus + ADP + Phosphate + UDP N acetylmuramoyl L alanyl D glutamyl 6 carboxy L lysyl D alanyl D alanine  (cytosol_0)
   Note: PROTEIN_ASSOCIATION:B2R09.fsa_assembly.RAST.CDS.2989

556. murein D D carboxypeptidase murein5px4p periplasm
   H2O + two disacharide linked murein units pentapeptide crosslinked tetrapeptide A2pm D ala middle of chain ⇌ two disacharide linked murein units tetrapeptide corsslinked tetrapeptide A2pm D ala middle of chain + D Alanine  (cytosol_0)
   Note: PROTEIN_ASSOCIATION:(B2R09.fsa_assembly.RAST.CDS.2841 or B2R09.fsa_assembly.RAST.CDS.917 or B2R09.fsa_assembly.RAST.CDS.180)

557. murein D D endopeptidase murein4px4p periplasm
   H2O + two disacharide linked murein units tetrapeptide corsslinked tetrapeptide A2pm D ala middle of chain ⇌ two linked disacharide tetrapeptide murein units uncrosslinked middle of chain  (cytosol_0)
   Note: PROTEIN_ASSOCIATION:(B2R09.fsa_assembly.RAST.CDS.180 or B2R09.fsa_assembly.RAST.CDS.2841 or B2R09.fsa_assembly.RAST.CDS.917)

558. RXN0 6978c
   H2O + Ala His ⇌ L Histidine + L Alanine  (cytosol_0)
   Note: PROTEIN_ASSOCIATION:(B2R09.fsa_assembly.RAST.CDS.2882 or B2R09.fsa_assembly.RAST.CDS.3040 or B2R09.fsa_assembly.RAST.CDS.2953 or B2R09.fsa_assembly.RAST.CDS.1359)

559. L histidine ammonia lyase urocanate forming
   L Histidine → NH3 + Urocanate  (cytosol_0)
   Note: PROTEIN_ASSOCIATION:B2R09.fsa_assembly.RAST.CDS.911

560. ATP L aspartate 4 phosphotransferase
   ATP + L Aspartate ⇌ ADP + 4 Phospho L aspartate  (cytosol_0)
   Note: PROTEIN_ASSOCIATION:(B2R09.fsa_assembly.RAST.CDS.95 or B2R09.fsa_assembly.RAST.CDS.1722)

561. IMP L aspartate ligase GDP forming
   L Aspartate + GTP + IMP → 2 H plus + Phosphate + Adenylosuccinate + GDP  (cytosol_0)
   Note: PROTEIN_ASSOCIATION:B2R09.fsa_assembly.RAST.CDS.2974

562. aspartate racemase
   L Aspartate ⇌ D Aspartate  (cytosol_0)
   Note: PROTEIN_ASSOCIATION:B2R09.fsa_assembly.RAST.CDS.74

563. 1 5 Phosphoribosyl 5 amino 4 carboxyimidazole L aspartate ligase ADP forming
   ATP + L Aspartate + 5 Phosphoribosyl 4 carboxy 5 aminoimidazole → H plus + ADP + Phosphate + SAICAR  (cytosol_0)
   Note: PROTEIN_ASSOCIATION:B2R09.fsa_assembly.RAST.CDS.2426

564. carbamoyl phosphate L aspartate carbamoyltransferase
   L Aspartate + Carbamoylphosphate → H plus + Phosphate + N Carbamoyl L aspartate  (cytosol_0)
   Note: PROTEIN_ASSOCIATION:B2R09.fsa_assembly.RAST.CDS.233

565. L Aspartate ammonia lyase
   L Aspartate ⇌ Fumarate + NH3  (cytosol_0)
   Note: PROTEIN_ASSOCIATION:B2R09.fsa_assembly.RAST.CDS.1643

566. R07399
   Acetyl CoA + H2O + Pyruvate → H plus + CoA + D Citramalate  (cytosol_0)
   Note: PROTEIN_ASSOCIATION:B2R09.fsa_assembly.RAST.CDS.1803

567. pyruvate NAD plus 2 oxidoreductase CoA acetylating
   NAD + CoA + Pyruvate → NADH + Acetyl CoA + CO2  (cytosol_0)
   Note: PROTEIN_ASSOCIATION:(B2R09.fsa_assembly.RAST.CDS.828 or B2R09.fsa_assembly.RAST.CDS.830 or B2R09.fsa_assembly.RAST.CDS.457 or B2R09.fsa_assembly.RAST.CDS.829)

568. Octanoyl CoA acetyl CoA C acyltransferase
   Acetyl CoA + Octanoyl CoA ⇌ CoA + 3 Oxodecanoyl CoA  (cytosol_0)
   Note: PROTEIN_ASSOCIATION:((B2R09.fsa_assembly.RAST.CDS.2694 or B2R09.fsa_assembly.RAST.CDS.1698 or B2R09.fsa_assembly.RAST.CDS.1297 or B2R09.fsa_assembly.RAST.CDS.325 or B2R09.fsa_assembly.RAST.CDS.1588 or B2R09.fsa_assembly.RAST.CDS.1158 or B2R09.fsa_assembly.RAST.CDS.726) or (B2R09.fsa_assembly.RAST.CDS.325 or B2R09.fsa_assembly.RAST.CDS.1698 or B2R09.fsa_assembly.RAST.CDS.1297 or B2R09.fsa_assembly.RAST.CDS.2694 or B2R09.fsa_assembly.RAST.CDS.726 or B2R09.fsa_assembly.RAST.CDS.1588 or B2R09.fsa_assembly.RAST.CDS.1158))

569. Decanoyl CoA acetyl CoA C acyltransferase
   Acetyl CoA + Decanoyl CoA ⇌ CoA + 3 Oxododecanoyl CoA  (cytosol_0)
   Note: PROTEIN_ASSOCIATION:((B2R09.fsa_assembly.RAST.CDS.325 or B2R09.fsa_assembly.RAST.CDS.1698 or B2R09.fsa_assembly.RAST.CDS.1297 or B2R09.fsa_assembly.RAST.CDS.2694 or B2R09.fsa_assembly.RAST.CDS.726 or B2R09.fsa_assembly.RAST.CDS.1588 or B2R09.fsa_assembly.RAST.CDS.1158) or (B2R09.fsa_assembly.RAST.CDS.1588 or B2R09.fsa_assembly.RAST.CDS.1158 or B2R09.fsa_assembly.RAST.CDS.726 or B2R09.fsa_assembly.RAST.CDS.2694 or B2R09.fsa_assembly.RAST.CDS.1698 or B2R09.fsa_assembly.RAST.CDS.1297 or B2R09.fsa_assembly.RAST.CDS.325))

570. Acetyl CoA carbon dioxide ligase ADP forming
   ATP + Acetyl CoA + H2CO3 → H plus + ADP + Phosphate + Malonyl CoA  (cytosol_0)
   Note: PROTEIN_ASSOCIATION:(B2R09.fsa_assembly.RAST.CDS.2004 or B2R09.fsa_assembly.RAST.CDS.1919)

571. acetyl CoA propanoyl CoA 2 C acetyltransferase
   Acetyl CoA + Propionyl CoA ⇌ CoA + 2 Methylacetoacetyl CoA  (cytosol_0)
   Note: PROTEIN_ASSOCIATION:(B2R09.fsa_assembly.RAST.CDS.325 or B2R09.fsa_assembly.RAST.CDS.2694 or B2R09.fsa_assembly.RAST.CDS.1297 or B2R09.fsa_assembly.RAST.CDS.1698 or B2R09.fsa_assembly.RAST.CDS.726 or B2R09.fsa_assembly.RAST.CDS.1588 or B2R09.fsa_assembly.RAST.CDS.1158)

572. Acetyl CoA D glucosamine 1 phosphate N acetyltransferase
   Acetyl CoA + D Glucosamine1 phosphate → H plus + CoA + N Acetyl D glucosamine1 phosphate  (cytosol_0)
   Note: PROTEIN_ASSOCIATION:(B2R09.fsa_assembly.RAST.CDS.2570 and B2R09.fsa_assembly.RAST.CDS.2570)

573. UTP N acetyl alpha D glucosamine 1 phosphate uridylyltransferase
   UTP + N Acetyl D glucosamine1 phosphate → PPi + UDP N acetylglucosamine  (cytosol_0)
   Note: PROTEIN_ASSOCIATION:(B2R09.fsa_assembly.RAST.CDS.2570 and B2R09.fsa_assembly.RAST.CDS.2570)

574. UDP N acetyl D glucosamine 2 epimerase
   UDP N acetylglucosamine + H2O → UDP + N Acetyl D mannosamine  (cytosol_0)
   Note: PROTEIN_ASSOCIATION:B2R09.fsa_assembly.RAST.CDS.1670

575. UDP N acetyl D glucosamine 2 epimerase
   UDP N acetylglucosamine ⇌ UDP N acetyl D mannosamine  (cytosol_0)
   Note: PROTEIN_ASSOCIATION:B2R09.fsa_assembly.RAST.CDS.1670

576. UDP N acetyl D glucosamine N acetyl alpha D muramyloyl L Ala gamma D Glu L Lys D Ala D Ala diphosphoundecaprenol 4 beta N acetylglucosaminlytransferase
   UDP N acetylglucosamine + MurAcoyl L Ala D gamma Glu L Lys D Ala D Ala diphospho undecaprenol ⇌ UDP + Undecaprenyl diphospho N acetylmuramoyl N acetylglucosamine L alanyl gamma D glutamyl L lysyl D alanyl D alanine  (cytosol_0)
   Note: PROTEIN_ASSOCIATION:B2R09.fsa_assembly.RAST.CDS.2889

577. Undecaprenyl diphospho N acetylmuramoyl N acetylglucosamine L alanyl gamma D glutamyl L lysyl D alanyl D alanine ammonia ligase ADP forming
   ATP + NH3 + Undecaprenyl diphospho N acetylmuramoyl N acetylglucosamine L alanyl gamma D glutamyl L lysyl D alanyl D alanine → H plus + ADP + Phosphate + Undecaprenyl diphospho N acetylmuramoyl N acetylglucosamine L alanyl D isoglutaminyl L lysyl D alanyl D alanine  (cytosol_0)
   Note: PROTEIN_ASSOCIATION:B2R09.fsa_assembly.RAST.CDS.859

578. S 3 hydroxy 3 methylglutaryl CoA acetoacetate lyase acetyl CoA forming
   HMG CoA ⇌ Acetyl CoA + Acetoacetate  (cytosol_0)
   Note: PROTEIN_ASSOCIATION:B2R09.fsa_assembly.RAST.CDS.2582

579. Lauroyl CoA acetyl CoA C acyltransferase
   Acetyl CoA + Lauroyl CoA ⇌ CoA + 3 Oxotetradecanoyl CoA  (cytosol_0)
   Note: PROTEIN_ASSOCIATION:((B2R09.fsa_assembly.RAST.CDS.2694 or B2R09.fsa_assembly.RAST.CDS.1297 or B2R09.fsa_assembly.RAST.CDS.1698 or B2R09.fsa_assembly.RAST.CDS.325 or B2R09.fsa_assembly.RAST.CDS.1158 or B2R09.fsa_assembly.RAST.CDS.1588 or B2R09.fsa_assembly.RAST.CDS.726) or (B2R09.fsa_assembly.RAST.CDS.726 or B2R09.fsa_assembly.RAST.CDS.1588 or B2R09.fsa_assembly.RAST.CDS.1158 or B2R09.fsa_assembly.RAST.CDS.325 or B2R09.fsa_assembly.RAST.CDS.2694 or B2R09.fsa_assembly.RAST.CDS.1297 or B2R09.fsa_assembly.RAST.CDS.1698))

580. Acetyl CoA glycine C acetyltransferase
   Glycine + Acetyl CoA → CoA + L 2 Amino acetoacetate  (cytosol_0)
   Note: PROTEIN_ASSOCIATION:B2R09.fsa_assembly.RAST.CDS.1883

581. Acetoacetate CoA ligase AMP forming
   ATP + CoA + Acetoacetate → PPi + H plus + AMP + Acetoacetyl CoA  (cytosol_0)
   Note: PROTEIN_ASSOCIATION:(B2R09.fsa_assembly.RAST.CDS.802 or B2R09.fsa_assembly.RAST.CDS.1749 or B2R09.fsa_assembly.RAST.CDS.966 or B2R09.fsa_assembly.RAST.CDS.725 or B2R09.fsa_assembly.RAST.CDS.1961)

582. 1R 6R 6 hydroxy 2 succinylcyclohexa 2 4 diene 1 carboxylate hydrolyase 2 succinylbenzoate forming
   SHCHC → H2O + Succinylbenzoate  (cytosol_0)
   Note: PROTEIN_ASSOCIATION:Unknown

583. O Succinylbenzoate CoA ligase AMP forming
   ATP + CoA + Succinylbenzoate → PPi + H plus + AMP + Succinylbenzoyl CoA  (cytosol_0)
   Note: PROTEIN_ASSOCIATION:Unknown

584. O Succinylbenzoyl CoA 1 4 dihydroxy 2 naphthoate lyase
   Succinylbenzoyl CoA → CoA + 1 4 Dihydroxy 2 naphthoate  (cytosol_0)
   Note: PROTEIN_ASSOCIATION:Unknown

585. 1 4 dihydroxy 2 naphthoate octaprenyltransferase
   Farnesylfarnesylgeraniol + 1 4 Dihydroxy 2 naphthoate → PPi + CO2 + 2 Demethylmenaquinol 8  (cytosol_0)
   Note: PROTEIN_ASSOCIATION:Unknown

586. 2 Phospho 4 cytidine 5 diphospho 2 C methyl D erythritol CMP lyase cyclizing
   2 phospho 4 cytidine5 diphospho 2 C methyl D erythritol ⇌ CMP + 2 C methyl D erythritol2 4 cyclodiphosphate  (cytosol_0)
   Note: PROTEIN_ASSOCIATION:B2R09.fsa_assembly.RAST.CDS.3140

587. anaerobic glycerol 3 phosphate dehydrogenase
   Glycerol 3 phosphate + 2 Demethylmenaquinone 8 → Glycerone phosphate + 2 Demethylmenaquinol 8  (cytosol_0)
   Note: PROTEIN_ASSOCIATION:B2R09.fsa_assembly.RAST.CDS.907

588. Glycerone phosphate phosphohydrolase
   H2O + Glycerone phosphate → Phosphate + Glycerone  (cytosol_0)
   Note: PROTEIN_ASSOCIATION:(B2R09.fsa_assembly.RAST.CDS.1851 or B2R09.fsa_assembly.RAST.CDS.1057)

589. Glycolate oxidase
   Glycolate + 2 Demethylmenaquinone 8 → Glyoxalate + 2 Demethylmenaquinol 8  (cytosol_0)
   Note: PROTEIN_ASSOCIATION:(B2R09.fsa_assembly.RAST.CDS.2098 and B2R09.fsa_assembly.RAST.CDS.2096 and B2R09.fsa_assembly.RAST.CDS.2097)

590. RXN 13329c
   NH3 + Glyoxalate → H2O + Iminoglycine  (cytosol_0)
   Note: PROTEIN_ASSOCIATION:Unknown

591. RXN 8961c
   2R 3S beta methylmalyl CoA ⇌ Propionyl CoA + Glyoxalate  (cytosol_0)
   Note: PROTEIN_ASSOCIATION:(B2R09.fsa_assembly.RAST.CDS.1984 or B2R09.fsa_assembly.RAST.CDS.3061)

592. propanoyl CoA phosphate propanoyltransferase
   Phosphate + Propionyl CoA ⇌ CoA + Propionyl phosphate  (cytosol_0)
   Note: PROTEIN_ASSOCIATION:B2R09.fsa_assembly.RAST.CDS.427

593. 2 Methyl 3 oxopropanoate NAD plus oxidoreductase CoA propanoylating
   NAD + CoA + 3 Oxo 2 methylpropanoate ⇌ NADH + CO2 + Propionyl CoA  (cytosol_0)
   Note: PROTEIN_ASSOCIATION:B2R09.fsa_assembly.RAST.CDS.470

594. Propanoyl CoA carbon dioxide ligase ADP forming
   ATP + Propionyl CoA + H2CO3 → H plus + ADP + Phosphate + D methylmalonyl CoA  (cytosol_0)
   Note: PROTEIN_ASSOCIATION:(B2R09.fsa_assembly.RAST.CDS.3099 or B2R09.fsa_assembly.RAST.CDS.3094)

595. propanoyl CoA NADP plus 2 oxidoreductase
   NADPH + Acrylyl CoA ⇌ NADP + Propionyl CoA  (cytosol_0)
   Note: PROTEIN_ASSOCIATION:B2R09.fsa_assembly.RAST.CDS.2982

596. S adenosylmethione 2 demethylmenaquinone methyltransferase
   S Adenosyl L methionine + 2 Demethylmenaquinone 8 → H plus + S Adenosyl homocysteine + Menaquinone 8  (cytosol_0)
   Note: PROTEIN_ASSOCIATION:Unknown

597. glycerol 3 phosphate dehydrogenase menaquinone 8
   Glycerol 3 phosphate + Menaquinone 8 → Glycerone phosphate + Menaquinol 8  (cytosol_0)
   Note: PROTEIN_ASSOCIATION:B2R09.fsa_assembly.RAST.CDS.907

598. dihydroorotic acid menaquinone 8
   S Dihydroorotate + Menaquinone 8 → Orotate + Menaquinol 8  (cytosol_0)
   Note: PROTEIN_ASSOCIATION:B2R09.fsa_assembly.RAST.CDS.1283

599. Orotidine 5 phosphate diphosphate phospho alpha D ribosyl transferase
   PRPP + Orotate → PPi + H plus + Orotidylic acid  (cytosol_0)
   Note: PROTEIN_ASSOCIATION:B2R09.fsa_assembly.RAST.CDS.3313

600. L Lactate dehydrogenase menaquinone
   Menaquinone 8 + L Lactate → Pyruvate + Menaquinol 8  (cytosol_0)
   Note: PROTEIN_ASSOCIATION:(B2R09.fsa_assembly.RAST.CDS.2391 or B2R09.fsa_assembly.RAST.CDS.3083 or B2R09.fsa_assembly.RAST.CDS.2011)

601. L serine hydro lyase adding homocysteine L cystathionine forming
   L Serine + Homocysteine ⇌ H2O + L Cystathionine  (cytosol_0)
   Note: PROTEIN_ASSOCIATION:B2R09.fsa_assembly.RAST.CDS.734

602. rxn45996
   H2O + 8S 3 8 cyclo 7 8 dihydroguanosine 5 triphosphate ⇌ PPi + Precursor Z  (cytosol_0)
   Note: PROTEIN_ASSOCIATION:B2R09.fsa_assembly.RAST.CDS.3525

603. thiocarboxylated molybdopterin synthase cyclic pyranopterin monophosphate sulfurtransferase
   Molybdopterin + 2 MPT Synthases → H2O + Precursor Z + 2 Thiocarboxylated MPT synthases  (cytosol_0)
   Note: PROTEIN_ASSOCIATION:B2R09.fsa_assembly.RAST.CDS.301

604. peptide methionine thioredoxin disulfide S oxidoreductase
   H2O + trdox + Peptide L methionine ⇌ trdrd + Peptide L methionine R S oxide  (cytosol_0)
   Note: PROTEIN_ASSOCIATION:(B2R09.fsa_assembly.RAST.CDS.366 or B2R09.fsa_assembly.RAST.CDS.2943)

605. adenosine 3 5 bisphosphate sulfite oxidized thioredoxin oxidoreductase 3 phosphoadenosine 5 phosphosulfate forming
   trdrd + 3 phosphoadenylylsulfate → H plus + Sulfite + trdox + Adenosine 3 5 bisphosphate  (cytosol_0)
   Note: PROTEIN_ASSOCIATION:(B2R09.fsa_assembly.RAST.CDS.3324 or B2R09.fsa_assembly.RAST.CDS.1140)

606. 2 Deoxyguanosine 5 diphosphate oxidized thioredoxin 2 oxidoreductase
   trdrd + GDP → H2O + trdox + dGDP  (cytosol_0)
   Note: PROTEIN_ASSOCIATION:B2R09.fsa_assembly.RAST.CDS.1140

607. hydrogen peroxide reductase thioredoxin
   H2O2 + trdrd → 2 H2O + trdox  (cytosol_0)
   Note: PROTEIN_ASSOCIATION:B2R09.fsa_assembly.RAST.CDS.452

608. 2 Deoxyadenosine 5 diphosphate oxidized thioredoxin 2 oxidoreductase
   ADP + trdrd → H2O + trdox + dADP  (cytosol_0)
   Note: PROTEIN_ASSOCIATION:Unknown

609. ATP dADP phosphotransferase
   ATP + dADP ⇌ ADP + dATP  (cytosol_0)
   Note: PROTEIN_ASSOCIATION:B2R09.fsa_assembly.RAST.CDS.3055

610. 2 Deoxyuridine 5 triphosphate oxydized thioredoxin 2 oxidoreductase
   CTP + trdrd → dCTP + H2O + trdox  (cytosol_0)
   Note: PROTEIN_ASSOCIATION:Unknown